Nucleotide interconversion in Klebsiella pneumoniae subsp pneumoniae WGLW5
Subsystem of AGORA2 Klebsiella pneumoniae subsp pneumoniae WGLW5, a genome-scale metabolic model of Klebsiella pneumoniae subsp pneumoniae WGLW5, version 2.01. It holds 76 reactions and 72 genes.
Reactions are grouped by the subsystem they have in other AGORA2 strains.

- 2,3-cyclic UMP(1-) + H2O -> 3-UMP(2-) + H+ in the cytoplasm. 2,3-Cyclic UMP 3-nucleotidohydrolase (EC 3.1.4.16), encoded by HMPREF1308_RS03830. MetaNetX MNXR34.
- 2,3-Cyclic CMP + H2O -> 3-cmp + H+ in the cytoplasm. 2,3-Cyclic CMP 3-nucleotidohydrolase (EC 3.1.4.16), encoded by HMPREF1308_RS03830. MetaNetX MNXR35.
- 2,3-Cyclic AMP + H2O -> 3-AMP(2-) + H+ in the cytoplasm. 2,3-Cyclic AMP 3-nucleotidohydrolase (EC 3.1.4.16), encoded by HMPREF1308_RS03830. MetaNetX MNXR36.
- 2,3-Cyclic GMP + H2O -> 3-GMP + H+ in the cytoplasm. 2,3-Cyclic GMP 3-nucleotidohydrolase (EC 3.1.4.16), encoded by HMPREF1308_RS03830. MetaNetX MNXR37.
- AMP + ATP <-> 2 ADP in the cytoplasm. Adenylate Kinase (EC 2.7.4.3), encoded by WP_002892184.1 or WP_004180132.1 or HMPREF1308_RS23880. Rhea 12976; KEGG R00127; MetaNetX MNXR95450.
- ATP -> 3,5-cyclic AMP(1-) + Diphosphate in the cytoplasm. Adenylate Cyclase (EC 4.6.1.1), encoded by HMPREF1308_RS09015 or WP_002883383.1 or HMPREF1308_RS05275 or HMPREF1308_RS09015 or WP_002883383.1 or HMPREF1308_RS05275. Rhea 15392; KEGG R00089; MetaNetX MNXR95444.
- 3,5-cyclic AMP(1-) + H2O -> AMP + H+ in the cytoplasm. 3, 5-Cyclic-Nucleotide Phosphodiesterase (EC 3.1.4.17, 3.1.4.53), encoded by HMPREF1308_RS03450 or HMPREF1308_RS09080. Rhea 25280; KEGG R00191; MetaNetX MNXR95886.
- ADPribose + H2O -> AMP + 2 H+ + alpha-D-Ribose 5-phosphate in the cytoplasm. ADPribose Diphosphatase (EC 3.6.1.13), encoded by WP_004186204.1 or HMPREF1308_RS09070. MetaNetX MNXR95480.
- AMP + H2O -> Adenine + alpha-D-Ribose 5-phosphate in the cytoplasm. AMP nucleosidase (EC 3.2.2.4), encoded by HMPREF1308_RS13875 or WP_004148975.1. MetaNetX MNXR68363.
- Adenine + H2O + H+ -> Hypoxanthine + Ammonium in the cytoplasm. adenine deaminase (EC 3.5.4.2), encoded by WP_004184855.1 or HMPREF1308_RS13375. Rhea 23691; KEGG R01244; MetaNetX MNXR95443.
- Adenosine + phosphate <-> Adenine + alpha-D-Ribose 1-phosphate in the cytoplasm. Purine-Nucleoside Phosphorylase (Adenosine) (EC 2.4.2.1), encoded by HMPREF1308_RS26160 or WP_002887789.1. Rhea 27645; KEGG R01561; MetaNetX MNXR103343.
- phosphate + xanthosine <-> alpha-D-Ribose 1-phosphate + Xanthine in the cytoplasm. Purine-Nucleoside Phosphorylase (Xanthosine) (EC 2.4.2.-, 2.4.2.1), encoded by HMPREF1308_RS26160 or WP_002887789.1. Rhea 27641; KEGG R02297; MetaNetX MNXR103349.
- P(1),P(4)-bis(5-adenosyl) tetraphosphate(4-) + H2O -> 2 ADP + 2 H+ in the cytoplasm. Ap4A hydrolase (EC 3.6.1.41), encoded by HMPREF1308_RS25910. MetaNetX MNXR734.
- H2O + adenosine 3,5-bismonophosphate(4-) -> AMP + phosphate in the cytoplasm. 3, 5-Bisphosphate Nucleotidase (EC 3.1.3.7, 3.1.3.97), encoded by HMPREF1308_RS03825. Rhea 10043; KEGG R00188; MetaNetX MNXR96321.
- 3,5-Cyclic nucleotide + H2O <-> Nucleoside 5-phosphate in the cytoplasm. 3,5-Cyclic-nucleotide 5-nucleotidohydrolase, encoded by HMPREF1308_RS03450 or HMPREF1308_RS09080.
- ATP + Cytidine -> ADP + CMP + H+ in the cytoplasm. ATPcytidine 5-Phosphotransferase (EC 2.7.1.213, 2.7.1.48), encoded by HMPREF1308_RS13555 or WP_002912442.1 or HMPREF1308_RS10385 or WP_004185450.1. Rhea 24677; KEGG R00513; MetaNetX MNXR97041.
- Cytidine + GTP -> CMP + GDP + H+ in the cytoplasm. cytidine kinase (GTP) (EC 2.7.1.213, 2.7.1.48), encoded by HMPREF1308_RS13555 or WP_002912442.1 or HMPREF1308_RS10385 or WP_004185450.1. Rhea 28165; KEGG R00517; MetaNetX MNXR97042.
- ATP + CMP <-> ADP + CDP in the cytoplasm. Cytidylate Kinase (CMP) (EC 2.7.4.14, 2.7.4.25), encoded by HMPREF1308_RS21485 or WP_002898160.1. Rhea 11603; KEGG R00512; MetaNetX MNXR97047.
- ATP + CDP <-> ADP + CTP in the cytoplasm. Nucleoside-Diphosphate Kinase (ATP:CDP) (EC 2.7.4.6), encoded by HMPREF1308_RS11875 or WP_004144312.1. Rhea 25240; KEGG R00570; MetaNetX MNXR101936.
- CTP + H2O + H+ -> Ammonium + UTP in the cytoplasm. dCTP deaminase (EC 3.5.4.13), encoded by WP_004151145.1 or HMPREF1308_RS13560. MetaNetX MNXR82167.
- ATP + Ammonium + UTP -> ADP + CTP + 2 H+ + phosphate in the cytoplasm. CTP Synthase (NH3) (EC 6.3.4.2), encoded by HMPREF1308_RS10540 or HMPREF1308_RS20260 or WP_004144895.1 or HMPREF1308_RS08250. Rhea 16600; KEGG R00571; MetaNetX MNXR96944.
- CTP + Reduced thioredoxin -> dCTP + H2O + Oxidized thioredoxin in the cytoplasm. ribonucleoside-triphosphate reductase (CTP) (EC 1.17.4.2), encoded by HMPREF1308_RS03645. KEGG R02022; MetaNetX MNXR104076.
- dCTP + H2O + H+ -> dUTP + Ammonium in the cytoplasm. dCTP deaminase (EC 3.5.4.13), encoded by WP_004151145.1 or HMPREF1308_RS13560. Rhea 22683; KEGG R02325; MetaNetX MNXR97201.
- ATP + dUDP <-> ADP + dUTP in the cytoplasm. Nucleoside-Diphosphate Kinase (ATP:dUDP) (EC 2.7.4.6), encoded by HMPREF1308_RS11875 or WP_004144312.1. Rhea 28585; KEGG R02331; MetaNetX MNXR101938.
- ATP + dCDP <-> ADP + dCTP in the cytoplasm. Nucleoside-Diphosphate Kinase (ATP:dCDP) (EC 2.7.4.6), encoded by HMPREF1308_RS11875 or WP_004144312.1. Rhea 27681; KEGG R02326; MetaNetX MNXR101939.
- Cytidine + UTP -> CMP + H+ + UDP in the cytoplasm. UTPcytidine 5-phosphotransferase (EC 2.7.1.48), encoded by HMPREF1308_RS13555 or WP_002912442.1 or HMPREF1308_RS10385 or WP_004185450.1. MetaNetX MNXR73672.
- ATP + UDP <-> ADP + UTP in the cytoplasm. Nucleoside-Diphosphate Kinase (ATP:UDP) (EC 2.7.4.6), encoded by HMPREF1308_RS11875 or WP_004144312.1. Rhea 25101; KEGG R00156; MetaNetX MNXR101935.
- Reduced thioredoxin + UTP -> dUTP + H2O + Oxidized thioredoxin in the cytoplasm. ribonucleoside-triphosphate reductase (UTP) (EC 1.17.4.2), encoded by HMPREF1308_RS03645. KEGG R02023; MetaNetX MNXR104079.
- CDP + Reduced thioredoxin -> dCDP + H2O + Oxidized thioredoxin in the cytoplasm. Ribonucleoside-Diphosphate Reductase (CDP) (EC 1.17.4.1), encoded by HMPREF1308_RS12905 or (HMPREF1308_RS11140 and HMPREF1308_RS11135 and HMPREF1308_RS11130) or HMPREF1308_RS12910. KEGG R02024; MetaNetX MNXR104064.
- ATP + dCMP <-> ADP + dCDP in the cytoplasm. Cytidylate Kinase (dCMP) (EC 2.7.4.13, 2.7.4.14, 2.7.4.25), encoded by HMPREF1308_RS21485 or WP_002898160.1. Rhea 25097; KEGG R01665; MetaNetX MNXR97053.
- ATP + dGMP <-> ADP + dGDP in the cytoplasm. Deoxyguanylate Kinase (dGMP:ATP) (EC 2.7.4.12, 2.7.4.13, 2.7.4.8), encoded by WP_002922664.1 or HMPREF1308_RS04380 or HMPREF1308_RS06265 or HMPREF1308_RS04380 or WP_002922664.1 or HMPREF1308_RS06265. Rhea 12700; KEGG R02090; MetaNetX MNXR97320.
- ATP + dGDP <-> ADP + dGTP in the cytoplasm. Nucleoside-Diphosphate Kinase (ATP:dGDP) (EC 2.7.4.6), encoded by HMPREF1308_RS11875 or WP_004144312.1. Rhea 27693; KEGG R01857; MetaNetX MNXR96118.
- dGTP + H2O -> Deoxyguanosine + triphosphate(5-) in the cytoplasm. Nucleoside triphosphate tripolyhydrolase (EC 3.1.5.1), encoded by WP_004145871.1. MetaNetX MNXR69563.
- AMP + triphosphate(5-) <-> ADP + Diphosphate in the cytoplasm. adenylate kinase (Inorganic triphosphate) (EC 2.7.4.3), encoded by WP_004180132.1 or WP_002892184.1 or HMPREF1308_RS23880. MetaNetX MNXR480.
- ATP + Deoxyuridine -> ADP + dUMP + H+ in the cytoplasm. Deoxyuridine Kinase (ATP:Deoxyuridine) (EC 2.7.1.145, 2.7.1.21), encoded by HMPREF1308_RS15300 or WP_002910100.1 or WP_002915158.1. Rhea 28209; KEGG R02099; MetaNetX MNXR97817.
- dUMP + 5,10-Methylenetetrahydrofolate -> 7,8-Dihydrofolate + dTMP in the cytoplasm. Thymidylate Synthase (EC 2.1.1.45), no gene assigned. KEGG R02101; MetaNetX MNXR104889.
- ATP + dTMP -> ADP + dTDP in the cytoplasm. DTMP Kinase (EC 2.7.4.12, 2.7.4.13, 2.7.4.9), encoded by WP_002900674.1 or HMPREF1308_RS20645. Rhea 13520; KEGG R02094; MetaNetX MNXR97804.
- ATP + dTDP <-> ADP + dTTP in the cytoplasm. Nucleoside-Diphosphate Kinase (ATP:dTDP) (EC 2.7.4.6), encoded by HMPREF1308_RS11875 or WP_004144312.1. Rhea 27685; KEGG R02093; MetaNetX MNXR101937.
- ATP + dUMP <-> ADP + dUDP in the cytoplasm. ATP:dUMP Phosphotransferase (EC 3.2.1.18), encoded by HMPREF1308_RS06265 or HMPREF1308_RS04380 or WP_002922664.1. MetaNetX MNXR70065.
- Deoxyuridine + phosphate <-> 2-Deoxy-D-ribose 1-phosphate + uracil in the cytoplasm. Deoxyuridine Phosphorylase (EC 2.4.2.1, 2.4.2.2, 2.4.2.3, 2.4.2.4), encoded by HMPREF1308_RS26160 or WP_002887789.1. Rhea 22827; KEGG R02484; MetaNetX MNXR97818.
- Guanosine 3-diphosphate 5-triphosphate + H2O -> H+ + phosphate + Guanosine 3,5-bis(diphosphate) in the cytoplasm. guanosine-5-triphosphate,3-diphosphate diphosphatase (EC 3.6.1.40), encoded by WP_002883220.1 or HMPREF1308_RS05400. MetaNetX MNXR69191.
- H2O + Guanosine 3,5-bis(diphosphate) -> GDP + Diphosphate in the cytoplasm. guanosine-3,5-bis(diphosphate) 3-diphosphatase (EC 3.1.7.2), encoded by HMPREF1308_RS06255 or HMPREF1308_RS10530. MetaNetX MNXR69771.
- H2O + Inosine -> Hypoxanthine + D-ribose in the cytoplasm. Inosine hydrolase (EC 3.2.2.8), encoded by HMPREF1308_RS17055 or HMPREF1308_RS25965 or WP_004173907.1. MetaNetX MNXR69281.
- ATP + GDP <-> ADP + GTP in the cytoplasm. Nucleoside-Diphosphate Kinase (ATP:GDP) (EC 2.7.4.6), encoded by HMPREF1308_RS11875 or WP_004144312.1. Rhea 27689; KEGG R00330; MetaNetX MNXR96119.
- ATP + dIDP <-> ADP + dITP(4-) in the cytoplasm. Nucleoside-Diphosphate Kinase (ATP:DIDP) (EC 2.7.4.6), encoded by WP_004144312.1. Rhea 30942; KEGG R03530; MetaNetX MNXR101934.
- ATP + Nucleoside phosphate <-> ADP + Nucleoside diphosphate in the cytoplasm. ATP:nucleoside-phosphate phosphotransferase, encoded by HMPREF1308_RS06265 or WP_002922664.1 or HMPREF1308_RS04380.
- dAMP(2-) + H2O -> 2-deoxyadenosine + phosphate in the cytoplasm. 5-Nucleotidase (dAMP) (EC 3.1.3.5, 3.1.3.89), encoded by HMPREF1308_RS00670 or HMPREF1308_RS23855. Rhea 29374; KEGG R02088; MetaNetX MNXR102036.
- 2-deoxyadenosine + H2O + H+ -> Deoxyinosine + Ammonium in the cytoplasm. Deoxyadenosine Deaminase (EC 3.5.4.4), encoded by WP_004151209.1 or HMPREF1308_RS16820. Rhea 28193; KEGG R02556; MetaNetX MNXR97076.
- AMP + H2O -> Adenosine + phosphate in the cytoplasm. 5-Nucleotidase (AMP) (EC 3.1.3.5), encoded by HMPREF1308_RS23855 or HMPREF1308_RS00670. Rhea 29378; KEGG R00183; MetaNetX MNXR102037.
- Adenosine + ATP -> ADP + AMP + H+ in the cytoplasm. Adenosine Kinase (EC 2.7.1.20, 2.7.1.74), encoded by HMPREF1308_RS25610 or WP_002888649.1. Rhea 20827; KEGG R00185; MetaNetX MNXR95456.
- dGMP + H2O -> Deoxyguanosine + phosphate in the cytoplasm. 5-Nucleotidase (dGMP) (EC 3.1.3.5, 3.1.3.89), encoded by HMPREF1308_RS23855 or HMPREF1308_RS00670. Rhea 29382; KEGG R01968; MetaNetX MNXR102038.
- 3,5-cyclic GMP(1-) + H2O -> GMP + H+ in the cytoplasm. 3, 5-Cyclic-Nucleotide Phosphodiesterase (EC 3.1.4.17, 3.1.4.35), encoded by HMPREF1308_RS03450 or HMPREF1308_RS09080. Rhea 16960; KEGG R01234; MetaNetX MNXR100078.
- ATP + GMP <-> ADP + GDP in the cytoplasm. Guanylate Kinase (GMP:ATP) (EC 2.7.4.8), encoded by WP_002922664.1 or HMPREF1308_RS04380 or HMPREF1308_RS06265 or WP_002922664.1 or HMPREF1308_RS04380 or HMPREF1308_RS06265. Rhea 20783; KEGG R00332; MetaNetX MNXR100144.
- dATP + GMP <-> dADP + GDP in the cytoplasm. guanylate kinase (GMPdATP) (EC 2.7.4.8), encoded by HMPREF1308_RS06265 or HMPREF1308_RS04380 or WP_002922664.1. MetaNetX MNXR69139.
- ATP + dADP <-> ADP + dATP in the cytoplasm. Nucleoside-Diphosphate Kinase (ATP:dADP) (EC 2.7.4.6), encoded by HMPREF1308_RS11875 or WP_004144312.1. Rhea 27677; KEGG R01137; MetaNetX MNXR101940.
- ATP + dAMP(2-) <-> ADP + dADP in the cytoplasm. ATP:AMP Phosphotransferase Ec:2.7.4.11, encoded by HMPREF1308_RS23880 or WP_002892184.1 or WP_004180132.1. MetaNetX MNXR68634.
- GMP + 2 H+ + NADPH -> IMP + NADP+ + Ammonium in the cytoplasm. GMP Reductase (EC 1.7.1.7), encoded by HMPREF1308_RS25605. Rhea 17188; KEGG R01134; MetaNetX MNXR100382.
- L-aspartate + GTP + IMP -> N6-(1,2-Dicarboxyethyl)-AMP + GDP + 2 H+ + phosphate in the cytoplasm. Adenylosuccinate Synthase (EC 6.3.4.4), encoded by HMPREF1308_RS03980 or WP_002885665.1. Rhea 15756; KEGG R01135; MetaNetX MNXR95495.
- H2O + IMP + NAD+ -> H+ + NADH + Xanthosine 5-phosphate in the cytoplasm. IMP Dehydrogenase (EC 1.1.1.205), encoded by HMPREF1308_RS11930 or WP_004151980.1. Rhea 11711; KEGG R01130; MetaNetX MNXR100830.
- H2O + Xanthosine 5-phosphate -> phosphate + xanthosine in the cytoplasm. 5-Nucleotidase (XMP) (EC 3.1.3.5), encoded by HMPREF1308_RS00670 or HMPREF1308_RS23855. Rhea 28533; KEGG R02719; MetaNetX MNXR102029.
- H2O + xanthosine -> D-ribose + Xanthine in the cytoplasm. Xanthosine hydrolase (EC 3.2.2.8), encoded by HMPREF1308_RS25965 or HMPREF1308_RS17055. MetaNetX MNXR70077.
- Guanosine + H2O + H+ <-> Ammonium + xanthosine in the cytoplasm. Guanosine Aminohydrolase (EC 3.5.4.15), encoded by HMPREF1308_RS13675. KEGG R02145; MetaNetX MNXR105466.
- GMP + H2O -> Guanosine + phosphate in the cytoplasm. 5-Nucleotidase (GMP) (EC 3.1.3.5), encoded by HMPREF1308_RS23855 or HMPREF1308_RS00670. Rhea 27717; KEGG R01227; MetaNetX MNXR100381.
- Guanosine + H2O -> Guanine + D-ribose in the cytoplasm. Guanosine ribohydrolase (EC 3.2.2.1), encoded by HMPREF1308_RS25965 or HMPREF1308_RS17055. MetaNetX MNXR69180.
- ATP + Guanosine -> ADP + GMP + H+ in the cytoplasm. guanosine kinase (EC 2.7.1.73), encoded by HMPREF1308_RS23870. MetaNetX MNXR2817.
- ADP + Reduced thioredoxin -> dADP + H2O + Oxidized thioredoxin in the cytoplasm. Ribonucleoside-Diphosphate Reductase (ADP) (EC 1.17.4.1), encoded by HMPREF1308_RS12905 or (HMPREF1308_RS11130 and HMPREF1308_RS11140 and HMPREF1308_RS11135) or HMPREF1308_RS12910. KEGG R02017; MetaNetX MNXR104060.
- GDP + Reduced thioredoxin -> dGDP + H2O + Oxidized thioredoxin in the cytoplasm. Ribonucleoside-Diphosphate Reductase (GDP) (EC 1.17.4.1), encoded by HMPREF1308_RS12905 or (HMPREF1308_RS11140 and HMPREF1308_RS11135 and HMPREF1308_RS11130) or HMPREF1308_RS12910. KEGG R02019; MetaNetX MNXR104062.
- Reduced thioredoxin + UDP -> dUDP + H2O + Oxidized thioredoxin in the cytoplasm. Ribonucleoside-Diphosphate Reductase (UDP) (EC 1.17.4.1), encoded by HMPREF1308_RS12905 or (HMPREF1308_RS11140 and HMPREF1308_RS11135 and HMPREF1308_RS11130) or HMPREF1308_RS12910. KEGG R02018; MetaNetX MNXR104066.
- ATP + Reduced thioredoxin -> dATP + H2O + Oxidized thioredoxin in the cytoplasm. ribonucleoside-triphosphate reductase (ATP) (EC 1.17.4.2), encoded by HMPREF1308_RS03645. KEGG R02014; MetaNetX MNXR104070.
- GTP + Reduced thioredoxin -> dGTP + H2O + Oxidized thioredoxin in the cytoplasm. ribonucleoside-triphosphate reductase (GTP) (EC 1.17.4.2), encoded by HMPREF1308_RS03645. KEGG R02020; MetaNetX MNXR104073.
- ATP + H+ + sulfate -> 5-adenylyl sulfate(2-) + Diphosphate in the cytoplasm. Sulfate Adenylyltransferase (EC 2.7.7.4), encoded by WP_002915160.1 or HMPREF1308_RS10590 or HMPREF1308_RS10595. KEGG R00529; MetaNetX MNXR104240.
- 5-adenylyl sulfate(2-) + ATP -> ADP + H+ + Phosphoadenosine phosphosulfate in the cytoplasm. Adenylyl-Sulfate Kinase (EC 2.7.1.25), encoded by HMPREF1308_RS10600. Rhea 24155; KEGG R00509; MetaNetX MNXR95159.
- ATP + Thymidine -> ADP + dTMP + H+ in the cytoplasm. Thymidine Kinase (ATP:Thymidine) (EC 2.7.1.145, 2.7.1.21), encoded by WP_002910100.1 or HMPREF1308_RS15300 or WP_002915158.1. KEGG R01567; MetaNetX MNXR104885.
- ATP + UMP <-> ADP + UDP in the cytoplasm. UMP Kinase (EC 2.7.4.14, 2.7.4.22, 2.7.4.4), encoded by HMPREF1308_RS23880 or WP_002892184.1 or WP_004180132.1 or HMPREF1308_RS04380 or WP_002922664.1 or HMPREF1308_RS06265. KEGG R00158; MetaNetX MNXR105118.
- Cytidine + ITP(3-) -> CMP + H+ + IDP(3-) in the cytoplasm. ITPcytidine 5-phosphotransferase (EC 2.7.4.14), encoded by HMPREF1308_RS21485 or WP_002898160.1 or HMPREF1308_RS10385 or WP_004185450.1. MetaNetX MNXR73711.
- ATP + IDP(3-) <-> ADP + ITP(3-) in the cytoplasm. Nucleoside-Diphosphate Kinase (ATP:IDP) (EC 2.7.4.6), encoded by HMPREF1308_RS11875 or WP_004144312.1. Rhea 30350; KEGG R00722; MetaNetX MNXR101941.